Cardiolipin Biosynthesis CL(10:0/13:0/a-15:0/i-17:0) (SMP0177215)

Organism: Homo sapiens
Category: Metabolic

Description:
Cardiolipin (CL) is an important component of the inner mitochondrial membrane where it constitutes about 20% of the total lipid composition. It is essential for the optimal function of numerous enzymes that are involved in mitochondrial energy metabolism (Wikipedia). Cardiolipin biosynthesis occurs mainly in the mitochondria, but there also exists an alternative synthesis route for CDP-diacylglycerol that takes place in the endoplasmic reticulum. This second route may supplement this pathway. All membrane-localized enzymes are coloured dark green in the image. First, dihydroxyacetone phosphate (or glycerone phosphate) from glycolysis is used by the cytosolic enzyme glycerol-3-phosphate dehydrogenase [NAD(+)] to synthesize sn-glycerol 3-phosphate. Second, the mitochondrial outer membrane enzyme glycerol-3-phosphate acyltransferase esterifies an acyl-group to the sn-1 position of sn-glycerol 3-phosphate to form 1-acyl-sn-glycerol 3-phosphate (lysophosphatidic acid or LPA). Third, the enzyme 1-acyl-sn-glycerol-3-phosphate acyltransferase converts LPA into phosphatidic acid (PA or 1,2-diacyl-sn-glycerol 3-phosphate) by esterifying an acyl-group to the sn-2 position of the glycerol backbone. PA is then transferred to the inner mitochondrial membrane to continue cardiolipin synthesis. Fourth, magnesium-dependent phosphatidate cytidylyltransferase catalyzes the conversion of PA into CDP-diacylglycerol. Fifth, CDP-diacylglycerol--glycerol-3-phosphate 3-phosphatidyltransferase synthesizes phosphatidylglycerophosphate (PGP). Sixth, phosphatidylglycerophosphatase and protein-tyrosine phosphatase dephosphorylates PGP to form phosphatidylglycerol (PG). Last, cardiolipin synthase catalyzes the synthesis of cardiolipin by transferring a phosphatidyl group from a second CDP-diacylglycerol to PG. It requires a divalent metal cation cofactor.

Reactions among these elements:
1. Dihydroxyacetone phosphate + NADH => Glycerol 3-phosphate + NAD; catalysed by Glycerol-3-phosphate dehydrogenase [NAD(+)], cytoplasmic (GPD1)
2. Decanoyl-CoA + Glycerol 3-phosphate => Coenzyme A + LysoPA(10:0/0:0); catalysed by Glycerol-3-phosphate acyltransferase (GPAM), glycerol-3-phosphate acyltransferase
3. LysoPA(10:0/0:0) + Tridecanoyl-CoA => Coenzyme A + PA(10:0/13:0); catalysed by 1-Acyl-sn-glycerol-3-phosphate acyltransferase epsilon

Proteins:
Glycerol-3-phosphate dehydrogenase [NAD(+)], cytoplasmic (GPD1, P21695); 1-Acyl-sn-glycerol-3-phosphate acyltransferase epsilon (AGPAT5, Q9NUQ2); Phosphatidate cytidylyltransferase 2 (CDS2, O95674); CDP-diacylglycerol--glycerol-3-phosphate 3-phosphatidyltransferase, mitochondrial (PGS1, Q32NB8); Phosphatidylglycerophosphatase and protein-tyrosine phosphatase 1 (PTPMT1, Q8WUK0); Cardiolipin synthase (CRLS1, Q9UJA2); Glycerol-3-phosphate acyltransferase

Genes in the diagram:
GPAM

Metabolites:
CDP-DG(a-15:0/i-17:0); Coenzyme A; Cytidine monophosphate; Cytidine triphosphate; Decanoyl-CoA; Dihydroxyacetone phosphate; Glycerol 3-phosphate; Hydrogen Ion; LysoPA(10:0/0:0); NAD; NADH; PA(10:0/13:0); PG(16:0/16:0); Phosphate; Pyrophosphate; Tridecanoyl-CoA; Water

References:
PMID 16678169, PMID 21173190, PMID 22409430, PMID 18238778, PMID 16460752, PMID 24549054, PMID 7772607, PMID 14702039, PMID 17974005